# Cardiolipin Biosynthesis CL(18:0/18:1(9Z)/18:2(9Z,12Z)/16:0) (SMP0289901)

Organism: Mus musculus
Category: Metabolite Pathway / Metabolic

## Description
Cardiolipin (CL) is an important component of the inner mitochondrial membrane where it constitutes about 20% of the total lipid composition. It is essential for the optimal function of numerous enzymes that are involved in mitochondrial energy metabolism (Wikipedia). Cardiolipin biosynthesis occurs mainly in the mitochondria, but there also exists an alternative synthesis route for CDP-diacylglycerol that takes place in the endoplasmic reticulum. This second route may supplement this pathway. All membrane-localized enzymes are coloured dark green in the image. First, dihydroxyacetone phosphate (or glycerone phosphate) from glycolysis is used by the cytosolic enzyme glycerol-3-phosphate dehydrogenase [NAD(+)] to synthesize sn-glycerol 3-phosphate. Second, the mitochondrial outer membrane enzyme glycerol-3-phosphate acyltransferase esterifies an acyl-group to the sn-1 position of sn-glycerol 3-phosphate to form 1-acyl-sn-glycerol 3-phosphate (lysophosphatidic acid or LPA). Third, the enzyme 1-acyl-sn-glycerol-3-phosphate acyltransferase converts LPA into phosphatidic acid (PA or 1,2-diacyl-sn-glycerol 3-phosphate) by esterifying an acyl-group to the sn-2 position of the glycerol backbone. PA is then transferred to the inner mitochondrial membrane to continue cardiolipin synthesis. Fourth, magnesium-dependent phosphatidate cytidylyltransferase catalyzes the conversion of PA into CDP-diacylglycerol. Fifth, CDP-diacylglycerol--glycerol-3-phosphate 3-phosphatidyltransferase synthesizes phosphatidylglycerophosphate (PGP). Sixth, phosphatidylglycerophosphatase and protein-tyrosine phosphatase dephosphorylates PGP to form phosphatidylglycerol (PG). Last, cardiolipin synthase catalyzes the synthesis of cardiolipin by transferring a phosphatidyl group from a second CDP-diacylglycerol to PG. It requires a divalent metal cation cofactor.

## References
PMID 3027100, PMID 3755721, PMID 3015943, PMID 1721057, PMID 16682971, PMID 16141072